One subsystem of C_acetobutylicum (DriesClose/Validation-PaRMMoSaHN), a genome-scale metabolic model of an organism or community that the file does not name: 7 reactions and 5 genes.

reaction | equation | compartment | EC | gene rule | PMID
L-Cysteine hydrogen-sulfide-lyase (deaminating; pyruvate-forming) | H2O + L-Cysteine -> H+ + Pyruvate + NH3 + H2S | cytosol | 4.4.1.1, 4.2.1.15 | BCPNCO_00570 or BCPNCO_02180 or BCPNCO_02185 or BCPNCO_04915 or BCPNCO_14250 | -
L-Cystine L-Cysteine-lyase (deaminating) | H2O + L-Cystine <-> Pyruvate + NH3 + Thiocysteine | cytosol | 4.4.1.1, 4.2.1.15 | BCPNCO_00570 or BCPNCO_02180 or BCPNCO_02185 or BCPNCO_04915 or BCPNCO_14250 | -
Cystathionine L-homocysteine-lyase (deaminating) | H2O + Cystathionine -> Pyruvate + NH3 + Homocysteine | cytosol | 4.4.1.13, 4.4.1.6, 4.4.1.8 | BCPNCO_02180 or BCPNCO_02185 or BCPNCO_04915 | -
Selenocystathionine L-homocysteine-lyase (deaminating) | H2O + Selenocystathionine -> Pyruvate + NH3 + Selenohomocysteine | cytosol | 4.4.1.13, 4.4.1.6, 4.4.1.8 | BCPNCO_02180 or BCPNCO_02185 or BCPNCO_04915 | -
S-Alkyl-L-cysteine alkylthiol-lyase (deaminating) | H2O + H+ + S-Alkyl-L-cysteine -> Pyruvate + NH3 + Alkyl thiol | cytosol | 4.4.1.13, 4.4.1.6, 4.4.1.8 | BCPNCO_02180 or BCPNCO_02185 or BCPNCO_04915 | -
RS-CH2-CH(NH3+)COO- thiol-lyase (deaminating) | H2O + H+ + S-Aryl-L-cysteine -> Pyruvate + NH3 + RSH | cytosol | 4.4.1.13, 4.4.1.6, 4.4.1.8 | BCPNCO_02180 or BCPNCO_02185 or BCPNCO_04915 | -
L-cystathionine L-homocysteine-lyase (deaminating; pyruvate-forming) | H2O + (2R)-2-azaniumyl-4-{[(2R)-2-azaniumyl-2-carboxylatoethyl]sulfanyl}butanoate -> Pyruvate + NH3 + Homocysteine | cytosol | 4.4.1.13, 4.4.1.6, 4.4.1.8 | BCPNCO_02180 or BCPNCO_02185 or BCPNCO_04915 | -

Genes: BCPNCO_00570, BCPNCO_02180, BCPNCO_02185, BCPNCO_04915, BCPNCO_14250

Subsystem: glutathione-mediated detoxification I